One subsystem of Path2Models BMID000000142774, a genome-scale metabolic model of Flexibacter litoralis (strain ATCC 23117 / DSM 6794 / NBRC 15988 / NCIMB 1366 / Sio-4): 3 reactions and 2 genes.
The model assigns no subsystems; reactions are grouped by the KEGG pathway of their KEGG reaction, so a group may be only a fragment of its pathway. Arrows are two-way because the pipeline did not curate directions.

reaction | equation | compartment | EC | gene rule | PMID
Glutathione: 15-HPETE oxidoreductase | 15(S)-HPETE(1-) + 2 glutathione <-> glutathione disulfide(2-) + H2O + 15(S)-HETE(1-) | intracellular | 1.11.1.9 | Fleli_2272 | -
Glutathione: 5-HPETE oxidoreductase | 2 glutathione + 5(S)-HPTE <-> glutathione disulfide(2-) + H2O + 5-hydroxy-6E,8Z,11Z,14Z-icosatetraenoate | intracellular | 1.11.1.9 | Fleli_2272 | -
(5-Glutamyl)-peptide:amino-acid 5-glutamyltransferase | H(+) + an L-amino acid + leukotriene C4 <-> 5-L-glutamyl amino acid + leukotriene D4 | intracellular | 2.3.2.2 | Fleli_2907 | -

Genes: Fleli_2272, Fleli_2907

Subsystem: Arachidonic acid metabolism